Path2Models BMID000000141940: Lipoic acid metabolism
Organism: Clostridium botulinum A str. ATCC 3502
2 reactions and 3 genes.
The model assigns no subsystems; reactions are grouped by the KEGG pathway of their KEGG reaction, so a group may be only a fragment of its pathway. Arrows are two-way because the pipeline did not curate directions.

1. R07771 (MNXR60509_i), EC 2.7.7.63
   AMP + a [lipoyl-carrier protein] N6-lipoyl-L-lysine <=> lipoyl-AMP(1-) + apoprotein  (intracellular)
   Genes: lplA [CBO0701] or lplA [CBO1635]

2. ATP:lipoate adenylyltransferase (MNXR8719_i), EC 2.7.7.63
   H(+) + lipoate + ATP <=> diphosphate(3-) + lipoyl-AMP(1-)  (intracellular)
   Genes: lplA [CBO0701] or lplA [CBO1635] or MetaCyc_GJ72_765_MONOMER or MetaCyc_GJ72_1690_MONOMER